Glycine, serine and threonine metabolism in Bifidobacterium psychraerophilum
Subsystem of 218140.0 (lanl/friendlyNets), a genome-scale metabolic model of Bifidobacterium psychraerophilum. It holds 22 reactions and 26 genes.
The model file names no subsystems; reactions are grouped by the subsystem or pathway that their identifiers have in BiGG, VMH, KEGG or MetaCyc, so a group may be only a fragment of its pathway.

1. ATP:L-aspartate 4-phosphotransferase (rxn00337_c0), EC 2.7.2.4
   ATP + L-Aspartate <=> 4-Phospho-L-aspartate + ADP  (cytosol)
   Genes: KFI81980.1 or KFI81979.1

2. L-Aspartate-4-semialdehyde:NADP+ oxidoreductase (phosphorylating) (rxn01643_c0), EC 1.2.1.11
   NADPH + H+ + 4-Phospho-L-aspartate => NADP + Phosphate + L-Aspartate4-semialdehyde  (cytosol)
   Genes: KFI81981.1

3. L-Homoserine:NAD+ oxidoreductase (rxn01301_c0), EC 1.1.1.3
   L-Homoserine + NAD <=> NADH + H+ + L-Aspartate4-semialdehyde  (cytosol)
   Genes: KFI82068.1

4. L-Homoserine:NADP+ oxidoreductase (rxn01302_c0), EC 1.1.1.3
   NADP + L-Homoserine <=> NADPH + H+ + L-Aspartate4-semialdehyde  (cytosol)
   Genes: KFI82068.1

5. ATP:(R)-glycerate 3-phosphotransferase (rxn01102_c0), EC 2.7.1.31
   Glycerate + ATP => 3-Phosphoglycerate + ADP + H+  (cytosol)
   Genes: KFI82297.1

6. 3-Phospho-D-glycerate:NAD+ 2-oxidoreductase (rxn01101_c0), EC 1.1.1.95
   NAD + 3-Phosphoglycerate <=> 3-Phosphonooxypyruvate + NADH + H+  (cytosol)
   Genes: KFI81539.1 or KFI81065.1 or KFI82157.1

7. 3-Phosphoserine:2-oxoglutarate aminotransferase (rxn02914_c0), EC 2.6.1.52
   2-Oxoglutarate + phosphoserine <=> L-Glutamate + 3-Phosphonooxypyruvate  (cytosol)
   Genes: KFI82244.1

8. ATP:L-homoserine O-phosphotransferase (rxn01300_c0), EC 2.7.1.39
   ATP + L-Homoserine => O-Phospho-L-homoserine + ADP + H+  (cytosol)
   Genes: KFI82069.1 or KFI82224.1

9. O-phospho-L-homoserine phosphate-lyase (adding water;L-threonine-forming) (rxn01069_c0), EC 4.2.3.1, 4.2.99.2
   H2O + O-Phospho-L-homoserine => Phosphate + L-Threonine  (cytosol)
   Genes: KFI81027.1

10. L-threonine ammonia-lyase (2-oxobutanoate-forming) (rxn00737_c0), EC 4.3.1.19
   L-Threonine => 2-Oxobutyrate + NH3  (cytosol)
   Genes: KFI82703.1

11. L-threonine acetaldehyde-lyase (glycine-forming) (rxn00541_c0), EC 4.1.2.5
   L-Threonine <=> Glycine + Acetaldehyde  (cytosol)
   Genes: KFI82423.1

12. 5,10-Methylenetetrahydrofolate:glycine hydroxymethyltransferase (rxn00692_c0), EC 2.1.2.1
   H2O + Glycine + 5-10-Methylenetetrahydrofolate <=> Tetrahydrofolate + L-Serine  (cytosol)
   Genes: KFI81028.1

13. L-serine ammonia-lyase (rxn00165_c0), EC 4.2.1.13, 4.3.1.17, 4.3.1.19
   L-Serine => Pyruvate + NH3  (cytosol)
   Genes: KFI82703.1

14. L-serine hydro-lyase [adding 1-C-(indol-3-yl)glycerol 3-phosphate; L-tryptophan and glyceraldehyde-3-phosphate-forming] (rxn01964_c0), EC 4.2.1.20
   L-Serine + Indoleglycerol phosphate => H2O + L-Tryptophan + Glyceraldehyde3-phosphate  (cytosol)
   Genes: KFI81129.1 and KFI81130.1

15. L-serine hydro-lyase (adding homocysteine; L-cystathionine-forming) (rxn15167_c0), EC 4.2.1.22
   L-Serine + Homocysteine <=> (2R)-2-azaniumyl-4-{[(2R)-2-azaniumyl-2-carboxylatoethyl]sulfanyl}butanoate + H2O  (cytosol)
   Genes: KFI82356.1

16. S-aminomethyldihydrolipoylprotein:(6S)-tetrahydrofolate aminomethyltransferase (ammonia-forming) (rxn06600_c0), EC 2.1.2.10
   S-Aminomethyldihydrolipoylprotein + Tetrahydrofolate => NH3 + 5-10-Methylenetetrahydrofolate + Dihydrolipolprotein  (cytosol)
   Genes: KFI84882.1

17. dihydrolipoylprotein:NAD+ oxidoreductase (rxn06493_c0), EC 1.8.1.4
   Dihydrolipolprotein + NAD <=> Lipoylprotein + NADH + H+  (cytosol)
   Genes: KFI82528.1

18. L-Allothreonine acetaldehyde-lyase (rxn04142_c0), EC 4.1.2.48, 4.1.2.49, 4.1.2.5
   L-Allothreonine <=> Glycine + Acetaldehyde  (cytosol)
   Genes: KFI82423.1

19. Succinyl-CoA:glycine C-succinyl-transferase(decarboxylating) (rxn00599_c0), EC 2.3.1.37
   Glycine + H+ + Succinyl-CoA => CoA + CO2 + 5-Aminolevulinate  (cytosol)

20. O-phospho-L-serine phosphohydrolase (rxn00420_c0), EC 3.1.3.3
   phosphoserine + H2O => Phosphate + L-Serine  (cytosol)
   Genes: KFI82472.1

21. L-cystathionine cysteine-lyase (deaminating; 2-oxobutanoate-forming) (rxn00742_c0), EC 4.4.1.1
   H2O + Cystathionine => NH3 + L-Cysteine + 2-Oxobutyrate  (cytosol)
   Genes: KFI82357.1 or KFI81629.1

22. choline dehydrogenase (rxn10770_c0), EC 1.1.1.1
   NAD + Choline <=> Betaine aldehyde + NADH + H+  (cytosol)
   Genes: KFI83217.1 or KFI83216.1 or KFI82163.1

Genes: KFI82703.1, KFI82528.1, KFI81980.1, KFI81979.1, KFI82297.1, KFI81028.1, KFI82068.1, KFI81981.1, KFI82069.1, KFI82224.1, KFI82472.1, KFI81027.1, KFI81539.1, KFI81065.1, KFI82157.1, KFI84882.1, KFI82357.1, KFI81629.1, KFI82423.1, KFI83217.1, KFI83216.1, KFI82163.1, KFI81129.1, KFI81130.1, KFI82244.1, KFI82356.1